Starch and sucrose metabolism in Gardnerella vaginalis
Subsystem of 2702.154 (emmamglass/bacterialvaginosis_interactions), a genome-scale metabolic model of Gardnerella vaginalis. It holds 13 reactions and 18 genes.
The model file names no subsystems; reactions are grouped by the subsystem or pathway that their identifiers have in BiGG, VMH, KEGG or MetaCyc, so a group may be only a fragment of its pathway.
The model names genes by KEGG entries, such as gvh:HMPREF9231_0024. These are probably homologs, not this organism's own genes.

- Amylose + Glucose-1-phosphate <-> Phosphate + Starch in the cytosol. 1,4-alpha-D-Glucan:orthophosphate alpha-D-glucosyltransferase (EC 2.4.1.1), encoded by gvh:HMPREF9231_0024 or gvg:HMPREF0421_21227 or gvh:HMPREF9231_1311 or gvh:HMPREF9231_0306 or gvg:HMPREF0421_21288 or gvg:HMPREF0421_20237.
- beta-D-Glucose 1-phosphate <-> beta-D-Glucose 6-phosphate in the cytosol. beta-D-Glucose 1-phosphate 1,6-phosphomutase (EC 5.4.2.6), encoded by gvg:HMPREF0421_21248 or aarg:Aargi30884_05980 or mbu:Mbur_1556.
- D-Glucoside + H2O <-> ROH + D-Glucose in the cytosol. D-Glucoside glucohydrolase (EC 3.2.1.21), encoded by noa:BKM31_32915 or now:GBF35_11770.
- Celloheptaose + H2O <-> Cellohexaose + D-Glucose in the cytosol. 1,4-beta-D-Glucan glucohydrolase (EC 3.2.1.74), no gene assigned.
- Cellohexaose + H2O <-> Cellopentaose + ALPHA-D-GLUCOSE in the cytosol. 1,4-beta-D-Glucan glucohydrolase (EC 3.2.1.74), no gene assigned.
- H2O + Cellopentaose <-> Cellotetraose + ALPHA-D-GLUCOSE in the cytosol. 1,4-beta-D-Glucan glucohydrolase (EC 3.2.1.74), no gene assigned.
- H2O + Maltose <-> 2 ALPHA-D-GLUCOSE in the cytosol. maltose glucohydrolase (EC 3.2.1.20), encoded by bfr:BF1397 or ane:AN27039_2097 or aft:BBF96_01660.
- H2O + Sucrose <-> ALPHA-D-GLUCOSE + FRUCTOSE in the cytosol. R06088 (EC 3.2.1.20, 3.2.1.26, 3.2.1.48), encoded by bfr:BF1397 or ane:AN27039_2097 or aft:BBF96_01660.
- beta-D-Glucose 1-phosphate + ALPHA-D-GLUCOSE -> Phosphate + Maltose in the cytosol. Maltose:phosphate 1-beta-D-glucosyltransferase (EC 2.4.1.8), encoded by cale:FDN13_04460.
- Maltose <-> TRHL in the cytosol. Maltose alpha-D-glucosylmutase (EC 5.4.99.16), encoded by gvh:HMPREF9231_1307.
- Brachiose + H2O <-> beta-D-Glucose + ALPHA-D-GLUCOSE in the cytosol. Isomaltose 6-alpha-D-glucanohydrolase (EC 3.2.1.10), encoded by gvg:HMPREF0421_20204.
- CELB + H2O <-> 2 beta-D-Glucose in the cytosol. Cellobiose Glucohydrolase (EC 3.2.1.21), encoded by noa:BKM31_32915 or now:GBF35_11770.
- FRUCTOSE + ATP <-> ADP + H+ + 6-O-phosphonato-beta-D-fructofuranose in the cytosol. Hexokinase (EC 2.7.1.1, 2.7.1.4), encoded by gvh:HMPREF9231_0350.

Genes: gvh:HMPREF9231_0350, gvh:HMPREF9231_0024, gvg:HMPREF0421_21227, gvh:HMPREF9231_1311, gvh:HMPREF9231_0306, gvg:HMPREF0421_21288, gvg:HMPREF0421_20237, gvg:HMPREF0421_21248, aarg:Aargi30884_05980, mbu:Mbur_1556, noa:BKM31_32915, now:GBF35_11770, gvh:HMPREF9231_1307, bfr:BF1397, ane:AN27039_2097, aft:BBF96_01660, cale:FDN13_04460, gvg:HMPREF0421_20204